Pathway: Metabolic pathways - Francisella marina (part 4 of 6)
KEGG pathway fmi01100
Organism: Francisella marina (Prokaryotes > Bacteria > other Gammaproteobacteria > Francisella)
Genes are placed on KEGG's reference pathway by orthology. The organism may not use every step.

Thiamine biosynthesis, plants, AIR (+ NAD+) => TMP/thiamine/TPP (module M00897, partly present)
(5) 4-Amino-5-hydroxymethyl-2-methylpyrimidine diphosphate + 2-(2-Carboxy-4-methylthiazol-5-yl)ethyl phosphate <=> Thiamin monophosphate. 4-Amino-5-hydroxymethyl-2-methylpyrimidine diphosphate + 2-(2-Carboxy-4-methylthiazol-5-yl)ethyl phosphate <=> Thiamin monophosphate + Diphosphate + CO2 (R10712, EC 2.5.1.3). Catalysed by hydroxymethylpyrimidine kinase / phosphomethylpyrimidine kinase / thiamine-phosphate diphosphorylase: thiD.
(6) Thiamin monophosphate <=> Thiamine. Thiamin monophosphate + H2O <=> Thiamine + Orthophosphate (R02135, EC 3.1.3.100). Catalysed by ribosome biogenesis GTPase / thiamine phosphate phosphatase: rsgA (F0R74_01255).
(7) Thiamine <=> Thiamin diphosphate. ATP + Thiamine <=> AMP + Thiamin diphosphate (R00619, EC 2.7.6.2). Catalysed by thiamine pyrophosphokinase: F0R74_01795.

CMP-Pse5Ac7Ac biosynthesis, UDP-GlcNAc => CMP-Pse5Ac7Ac (module M01007, partly present)
(1) UDP-N-acetyl-alpha-D-glucosamine <=> UDP-2-acetamido-2,6-dideoxy-beta-L-arabino-hexos-4-ulose. UDP-N-acetyl-alpha-D-glucosamine <=> UDP-2-acetamido-2,6-dideoxy-beta-L-arabino-hexos-4-ulose + H2O (R09697, EC 4.2.1.115). Catalysed by UDP-N-acetylglucosamine 4,6-dehydratase: pseB (F0R74_04835).
(2) UDP-2-acetamido-2,6-dideoxy-beta-L-arabino-hexos-4-ulose <=> UDP-4-amino-4,6-dideoxy-N-acetyl-beta-L-altrosamine. Reaction R09825. No gene is listed for this step.
(3) UDP-4-amino-4,6-dideoxy-N-acetyl-beta-L-altrosamine <=> UDP-2,4-bis(acetamido)-2,4,6-trideoxy-beta-L-altropyranose. UDP-4-amino-4,6-dideoxy-N-acetyl-beta-L-altrosamine + Acetyl-CoA <=> UDP-2,4-bis(acetamido)-2,4,6-trideoxy-beta-L-altropyranose + CoA (R09842, EC 2.3.1.202). Catalysed by UDP-4-amino-4,6-dideoxy-N-acetyl-beta-L-altrosamine N-acetyltransferase: pseH (F0R74_04810).
(4) UDP-2,4-bis(acetamido)-2,4,6-trideoxy-beta-L-altropyranose <=> 2,4-Bis(acetamido)-2,4,6-trideoxy-beta-L-altropyranose. UDP-2,4-bis(acetamido)-2,4,6-trideoxy-beta-L-altropyranose + H2O <=> 2,4-Bis(acetamido)-2,4,6-trideoxy-beta-L-altropyranose + UDP (R09834, EC 3.6.1.57). Catalysed by UDP-2,4-diacetamido-2,4,6-trideoxy-beta-L-altropyranose hydrolase: pseG (F0R74_04815).
(5) 2,4-Bis(acetamido)-2,4,6-trideoxy-beta-L-altropyranose <=> Pseudaminic acid. 2,4-Bis(acetamido)-2,4,6-trideoxy-beta-L-altropyranose + Phosphoenolpyruvate + H2O <=> Pseudaminic acid + Orthophosphate (R09841, EC 2.5.1.97). Catalysed by pseudaminic acid synthase: pseI (F0R74_04805).
(6) Pseudaminic acid <=> CMP-pseudaminic acid. Pseudaminic acid + CTP <=> CMP-pseudaminic acid + Diphosphate (R09843, EC 2.7.7.81). Catalysed by pseudaminic acid cytidylyltransferase: pseF (F0R74_04820).

Ornithine biosynthesis, glutamate => ornithine (module M00028, partly present)
(1) L-Glutamate <=> N-Acetyl-L-glutamate. Acetyl-CoA + L-Glutamate <=> CoA + N-Acetyl-L-glutamate (R00259, EC 2.3.1.1). Catalysed by glutamate N-acetyltransferase / amino-acid N-acetyltransferase: argJ (F0R74_09750).
(2) N-Acetyl-L-glutamate <=> N-Acetyl-L-glutamate 5-phosphate. ATP + N-Acetyl-L-glutamate <=> ADP + N-Acetyl-L-glutamate 5-phosphate (R02649, EC 2.7.2.8). Catalysed by acetylglutamate kinase: argB (F0R74_09745).
(3) N-Acetyl-L-glutamate 5-phosphate <=> N-Acetyl-L-glutamate 5-semialdehyde. N-Acetyl-L-glutamate 5-semialdehyde + Orthophosphate + NADP+ <=> N-Acetyl-L-glutamate 5-phosphate + NADPH + H+ (R03443, EC 1.2.1.38). Catalysed by N-acetyl-gamma-glutamyl-phosphate reductase: argC (F0R74_09755).
(4) N-Acetyl-L-glutamate 5-semialdehyde <=> N-Acetylornithine. Reaction R02283. No gene is listed for this step.
(5) N-Acetylornithine <=> L-Ornithine. N-Acetylornithine + L-Glutamate <=> L-Ornithine + N-Acetyl-L-glutamate (R02282, EC 2.3.1.35). Catalysed by glutamate N-acetyltransferase / amino-acid N-acetyltransferase: argJ.

Proline metabolism (module M00972, partly present)
(1) L-Ornithine <=> L-Glutamate 5-semialdehyde. L-Ornithine + 2-Oxoglutarate <=> L-Glutamate 5-semialdehyde + L-Glutamate (R00667, EC 2.6.1.13). Catalysed by ornithine--oxo-acid transaminase: rocD (F0R74_09760).
(2) L-Glutamate 5-semialdehyde <=> (S)-1-Pyrroline-5-carboxylate. L-Glutamate 5-semialdehyde <=> (S)-1-Pyrroline-5-carboxylate + H2O (R03314). Non-enzymatic.
(3) (S)-1-Pyrroline-5-carboxylate <=> L-Proline. L-Proline + NAD+ <=> (S)-1-Pyrroline-5-carboxylate + NADH + H+ (R01248, EC 1.5.1.2). Catalysed by pyrroline-5-carboxylate reductase: F0R74_06270. Alternatively: Reaction R01251 (F0R74_06270), as in step 4 of module M00015.
(4) L-Proline <=> (S)-1-Pyrroline-5-carboxylate. Reaction R01253 (putA), as in step 1 of module M00970.

Phenylalanine biosynthesis, chorismate => phenylpyruvate => phenylalanine (module M00024, partly present)
(1) Chorismate <=> Prephenate (R01715, EC 5.4.99.5). Catalysed by chorismate mutase: F0R74_08585; chorismate mutase: aroH (F0R74_00200); chorismate mutase / prephenate dehydrogenase: tyrA (F0R74_08605).
(2) Prephenate <=> Phenylpyruvate. Prephenate <=> Phenylpyruvate + H2O + CO2 (R01373, EC 4.2.1.51, 4.2.1.91). Catalysed by cyclohexadienyl dehydratase: F0R74_09360; prephenate dehydratase: pheA (F0R74_01930).
(3) Phenylpyruvate <=> L-Phenylalanine. L-Phenylalanine + 2-Oxoglutarate <=> Phenylpyruvate + L-Glutamate (R00694, EC 2.6.1.1, 2.6.1.9). Catalysed by aspartate aminotransferase: F0R74_00445, F0R74_04235, F0R74_08095; histidinol-phosphate aminotransferase: hisC.

Tyrosine biosynthesis, chorismate => HPP => tyrosine (module M00025, partly present)
(1) Chorismate <=> Prephenate. Reaction R01715 (F0R74_08585, aroH, tyrA), as in step 1 of module M00024.
(2) Prephenate <=> 3-(4-Hydroxyphenyl)pyruvate. Prephenate + NAD+ <=> 3-(4-Hydroxyphenyl)pyruvate + CO2 + NADH + H+ (R01728, EC 1.3.1.12). Catalysed by chorismate mutase / prephenate dehydrogenase: tyrA.
(3) 3-(4-Hydroxyphenyl)pyruvate <=> L-Tyrosine. L-Tyrosine + 2-Oxoglutarate <=> 3-(4-Hydroxyphenyl)pyruvate + L-Glutamate (R00734, EC 2.6.1.1, 2.6.1.9). Catalysed by aspartate aminotransferase: F0R74_00445, F0R74_04235, F0R74_08095; histidinol-phosphate aminotransferase: hisC.

GABA (gamma-Aminobutyrate) shunt (module M00027, partly present)
(1) L-Glutamate <=> 4-Aminobutanoate. L-Glutamate <=> 4-Aminobutanoate + CO2 (R00261, EC 4.1.1.15). Catalysed by glutamate decarboxylase: F0R74_07950.
(2) 4-Aminobutanoate <=> Succinate semialdehyde. Reaction R01648 or R10178. No gene is listed for this step.
(3) Succinate semialdehyde <=> Succinate. Succinate semialdehyde + NAD+ + H2O <=> Succinate + NADH + H+ (R00713, EC 1.2.1.16). Catalysed by succinate-semialdehyde dehydrogenase / glutarate-semialdehyde dehydrogenase: F0R74_09020. Alternatively: Succinate semialdehyde + NADP+ + H2O <=> Succinate + NADPH + H+ (R00714, EC 1.2.1.16, 1.2.1.79). Catalysed by succinate-semialdehyde dehydrogenase / glutarate-semialdehyde dehydrogenase: F0R74_09020.

C1-unit interconversion, prokaryotes (module M00140, partly present)
(1) Tetrahydrofolate <=> 5,10-Methylenetetrahydrofolate. 5,10-Methylenetetrahydrofolate + Glycine + H2O <=> Tetrahydrofolate + L-Serine (R00945, EC 2.1.2.1). Catalysed by glycine hydroxymethyltransferase: F0R74_05085.
(2) 5,10-Methylenetetrahydrofolate <=> 5,10-Methenyltetrahydrofolate. 5,10-Methylenetetrahydrofolate + NADP+ <=> 5,10-Methenyltetrahydrofolate + NADPH (R01220, EC 1.5.1.5). Catalysed by methylenetetrahydrofolate dehydrogenase (NADP+) / methenyltetrahydrofolate cyclohydrolase: folD (F0R74_00480).
(3) 5,10-Methenyltetrahydrofolate <=> 10-Formyltetrahydrofolate. 5,10-Methenyltetrahydrofolate + H2O <=> 10-Formyltetrahydrofolate + H+ (R01655, EC 3.5.4.9). Catalysed by methylenetetrahydrofolate dehydrogenase (NADP+) / methenyltetrahydrofolate cyclohydrolase: folD.
(4) 10-Formyltetrahydrofolate <=> Tetrahydrofolate. Reaction R00943. No gene is listed for this step.

Isoleucine biosynthesis, pyruvate => 2-oxobutanoate (module M00535, partly present)
(1) Pyruvate <=> (R)-2-Methylmalate. Reaction R07399. No gene is listed for this step.
(2) (R)-2-Methylmalate <=> 2-Methylmaleate. (R)-2-Methylmalate <=> 2-Methylmaleate + H2O (R03896, EC 4.2.1.35). Catalysed by 3-isopropylmalate/(R)-2-methylmalate dehydratase large subunit: leuC; 3-isopropylmalate/(R)-2-methylmalate dehydratase small subunit: leuD.
(3) 2-Methylmaleate <=> D-erythro-3-Methylmalate. 2-Methylmaleate + H2O <=> D-erythro-3-Methylmalate (R03898, EC 4.2.1.35). Catalysed by 3-isopropylmalate/(R)-2-methylmalate dehydratase large subunit: leuC; 3-isopropylmalate/(R)-2-methylmalate dehydratase small subunit: leuD.
(4) D-erythro-3-Methylmalate <=> 2-Oxobutanoate. 2-Oxobutanoate + CO2 + NADH + H+ <=> D-erythro-3-Methylmalate + NAD+ (R00994, EC 1.1.1.85). Catalysed by 3-isopropylmalate dehydrogenase: leuB.

Thiamine salvage pathway, HMP/HET => TMP (module M00899, partly present)
(1) 5-(2-Hydroxyethyl)-4-methylthiazole <=> 4-Methyl-5-(2-phosphooxyethyl)thiazole. Reaction R04448. No gene is listed for this step.
(2) New starting compound: 4-Amino-5-hydroxymethyl-2-methylpyrimidine <=> 4-Amino-2-methyl-5-(phosphooxymethyl)pyrimidine. ATP + 4-Amino-5-hydroxymethyl-2-methylpyrimidine <=> ADP + 4-Amino-2-methyl-5-(phosphooxymethyl)pyrimidine (R03471, EC 2.7.1.49). Catalysed by hydroxymethylpyrimidine kinase / phosphomethylpyrimidine kinase / thiamine-phosphate diphosphorylase: thiD.
(3) 4-Amino-2-methyl-5-(phosphooxymethyl)pyrimidine <=> 4-Amino-5-hydroxymethyl-2-methylpyrimidine diphosphate. Reaction R04509 (thiD), as in step 4 of module M00897.
(4) 4-Amino-5-hydroxymethyl-2-methylpyrimidine diphosphate + 4-Methyl-5-(2-phosphooxyethyl)thiazole <=> Thiamin monophosphate. 4-Amino-5-hydroxymethyl-2-methylpyrimidine diphosphate + 4-Methyl-5-(2-phosphooxyethyl)thiazole <=> Diphosphate + Thiamin monophosphate (R03223, EC 2.5.1.3). Catalysed by hydroxymethylpyrimidine kinase / phosphomethylpyrimidine kinase / thiamine-phosphate diphosphorylase: thiD.

C10-C20 isoprenoid biosynthesis, bacteria (module M00364, partly present)
(1) Dimethylallyl diphosphate + Isopentenyl diphosphate <=> Geranyl diphosphate. Dimethylallyl diphosphate + Isopentenyl diphosphate <=> Diphosphate + Geranyl diphosphate (R01658, EC 2.5.1.1). Catalysed by farnesyl diphosphate synthase: F0R74_06285.
(2) Geranyl diphosphate + Isopentenyl diphosphate <=> trans,trans-Farnesyl diphosphate. Geranyl diphosphate + Isopentenyl diphosphate <=> Diphosphate + trans,trans-Farnesyl diphosphate (R02003, EC 2.5.1.10). Catalysed by farnesyl diphosphate synthase: F0R74_06285.
(3) trans,trans-Farnesyl diphosphate + Isopentenyl diphosphate <=> Geranylgeranyl diphosphate. Reaction R02061. No gene is listed for this step.

Methionine degradation (module M00035, partly present)
(1) L-Methionine <=> S-Adenosyl-L-methionine. Orthophosphate + Diphosphate + S-Adenosyl-L-methionine <=> ATP + L-Methionine + H2O (R00177, EC 2.5.1.6). Catalysed by S-adenosylmethionine synthetase: F0R74_07195.
(2) S-Adenosyl-L-methionine <=> S-Adenosyl-L-homocysteine. S-Adenosyl-L-methionine + DNA cytosine <=> S-Adenosyl-L-homocysteine + 5-Methylcytosine in DNA (R04858, EC 2.1.1.37). Catalysed by DNA (cytosine-5)-methyltransferase 1: F0R74_07720.
(3) S-Adenosyl-L-homocysteine <=> L-Homocysteine. Reaction R00192. No gene is listed for this step.
(4) L-Serine + L-Homocysteine <=> L-Cystathionine. Reaction R01290. No gene is listed for this step.

Guanine ribonucleotide degradation, GMP => Urate (module M00959, partly present)
(1) GMP <=> Guanosine. Reaction R01227. No gene is listed for this step.
(2) Guanosine <=> Guanine. Guanosine + Orthophosphate <=> Guanine + alpha-D-Ribose 1-phosphate (R02147, EC 2.4.2.1). Catalysed by purine-nucleoside phosphorylase: deoD (F0R74_01825); purine-nucleoside/S-methyl-5'-thioadenosine phosphorylase / adenosine deaminase: pgeF (F0R74_04310).
(3) Guanine <=> Xanthine. Guanine + H2O <=> Xanthine + Ammonia (R01676, EC 3.5.4.3). Catalysed by guanine deaminase: guaD (F0R74_05775).
(4) Xanthine <=> Urate. Reaction R02103 or R02107. No gene is listed for this step.

CDP-Abe biosynthesis, Glc-1P => CDP-Abe (module M01030, partly present)
(1) D-Glucose 1-phosphate <=> CDP-glucose. CTP + D-Glucose 1-phosphate <=> Diphosphate + CDP-glucose (R00956, EC 2.7.7.33). Catalysed by glucose-1-phosphate cytidylyltransferase: rfbF (F0R74_08685).
(2) CDP-glucose <=> CDP-4-dehydro-6-deoxy-D-glucose. CDP-glucose <=> CDP-4-dehydro-6-deoxy-D-glucose + H2O (R02426, EC 4.2.1.45). Catalysed by CDP-glucose 4,6-dehydratase: rfbG (F0R74_08680).
(3) CDP-4-dehydro-6-deoxy-D-glucose <=> CDP-4-dehydro-3,6-dideoxy-D-glucose. Reaction R03391 or R03392. No gene is listed for this step.
(4) CDP-4-dehydro-3,6-dideoxy-D-glucose <=> CDP-abequose. Reaction R08711. No gene is listed for this step.

Further reactions
  (S)-3-Hydroxyhexadecanoyl-CoA <=> 3-Oxopalmitoyl-CoA. (S)-3-Hydroxyhexadecanoyl-CoA + NAD+ <=> 3-Oxopalmitoyl-CoA + NADH + H+ (R04737, EC 1.1.1.35). Catalysed by 3-hydroxyacyl-CoA dehydrogenase: F0R74_06120.
  3-Oxopalmitoyl-CoA <=> Tetradecanoyl-CoA + Acetyl-CoA. Tetradecanoyl-CoA + Acetyl-CoA <=> CoA + 3-Oxopalmitoyl-CoA (R03991, EC 2.3.1.16). Catalysed by acetyl-CoA acyltransferase: F0R74_06125.
  (S)-3-Hydroxytetradecanoyl-CoA <=> 3-Oxotetradecanoyl-CoA. (S)-3-Hydroxytetradecanoyl-CoA + NAD+ <=> 3-Oxotetradecanoyl-CoA + NADH (R04739, EC 1.1.1.35). Catalysed by 3-hydroxyacyl-CoA dehydrogenase: F0R74_06120.
  3-Oxotetradecanoyl-CoA <=> Lauroyl-CoA + Acetyl-CoA. Lauroyl-CoA + Acetyl-CoA <=> CoA + 3-Oxotetradecanoyl-CoA (R03858, EC 2.3.1.16). Catalysed by acetyl-CoA acyltransferase: F0R74_06125.
  (S)-3-Hydroxydodecanoyl-CoA <=> 3-Oxododecanoyl-CoA. (S)-3-Hydroxydodecanoyl-CoA + NAD+ <=> 3-Oxododecanoyl-CoA + NADH + H+ (R04741, EC 1.1.1.35). Catalysed by 3-hydroxyacyl-CoA dehydrogenase: F0R74_06120.
  3-Oxododecanoyl-CoA <=> Decanoyl-CoA + Acetyl-CoA. Decanoyl-CoA + Acetyl-CoA <=> CoA + 3-Oxododecanoyl-CoA (R04742, EC 2.3.1.16). Catalysed by acetyl-CoA acyltransferase: F0R74_06125.
  (S)-Hydroxydecanoyl-CoA <=> 3-Oxodecanoyl-CoA. (S)-Hydroxydecanoyl-CoA + NAD+ <=> 3-Oxodecanoyl-CoA + NADH + H+ (R04743, EC 1.1.1.35). Catalysed by 3-hydroxyacyl-CoA dehydrogenase: F0R74_06120.
  3-Oxodecanoyl-CoA <=> Octanoyl-CoA + Acetyl-CoA. Octanoyl-CoA + Acetyl-CoA <=> CoA + 3-Oxodecanoyl-CoA (R03778, EC 2.3.1.16). Catalysed by acetyl-CoA acyltransferase: F0R74_06125.
  (S)-3-Hydroxyoctanoyl-CoA <=> 3-Oxooctanoyl-CoA. (S)-3-Hydroxyoctanoyl-CoA + NAD+ <=> 3-Oxooctanoyl-CoA + NADH + H+ (R04745, EC 1.1.1.35). Catalysed by 3-hydroxyacyl-CoA dehydrogenase: F0R74_06120.
  3-Oxooctanoyl-CoA <=> Hexanoyl-CoA + Acetyl-CoA. Hexanoyl-CoA + Acetyl-CoA <=> CoA + 3-Oxooctanoyl-CoA (R04747, EC 2.3.1.16). Catalysed by acetyl-CoA acyltransferase: F0R74_06125.
  (S)-Hydroxyhexanoyl-CoA <=> 3-Oxohexanoyl-CoA. (S)-Hydroxyhexanoyl-CoA + NAD+ <=> 3-Oxohexanoyl-CoA + NADH + H+ (R04748, EC 1.1.1.35). Catalysed by 3-hydroxyacyl-CoA dehydrogenase: F0R74_06120.
  3-Oxohexanoyl-CoA <=> Butanoyl-CoA + Acetyl-CoA. Acetyl-CoA + Butanoyl-CoA <=> CoA + 3-Oxohexanoyl-CoA (R01177, EC 2.3.1.16). Catalysed by acetyl-CoA acyltransferase: F0R74_06125.
  (S)-3-Hydroxybutanoyl-CoA <=> Acetoacetyl-CoA. (S)-3-Hydroxybutanoyl-CoA + NAD+ <=> Acetoacetyl-CoA + NADH + H+ (R01975, EC 1.1.1.35). Catalysed by 3-hydroxyacyl-CoA dehydrogenase: F0R74_06120.
  Acetoacetyl-CoA <=> Acetyl-CoA. 2 Acetyl-CoA <=> CoA + Acetoacetyl-CoA (R00238, EC 2.3.1.16). Catalysed by acetyl-CoA acyltransferase: F0R74_06125.
  3-Oxo-OPC8-CoA <=> OPC6-CoA. OPC6-CoA + Acetyl-CoA <=> CoA + 3-Oxo-OPC8-CoA (R07891, EC 2.3.1.16). Catalysed by acetyl-CoA acyltransferase: F0R74_06125.
  3-Oxo-OPC6-CoA <=> OPC4-CoA. OPC4-CoA + Acetyl-CoA <=> CoA + 3-Oxo-OPC6-CoA (R07895, EC 2.3.1.16). Catalysed by acetyl-CoA acyltransferase: F0R74_06125.
  3-Oxo-OPC4-CoA <=> (+)-7-Isojasmonic acid CoA. (+)-7-Isojasmonic acid CoA + Acetyl-CoA <=> CoA + 3-Oxo-OPC4-CoA (R07899, EC 2.3.1.16). Catalysed by acetyl-CoA acyltransferase: F0R74_06125.
  2-Oxoglutarate <=> L-Glutamate. L-Glutamate + NADP+ + H2O <=> 2-Oxoglutarate + Ammonia + NADPH + H+ (R00248, EC 1.4.1.4). Catalysed by glutamate dehydrogenase (NADP+): F0R74_06570.
  D-Erythrose 4-phosphate + Glycerone phosphate <=> Sedoheptulose 1,7-bisphosphate. Sedoheptulose 1,7-bisphosphate <=> Glycerone phosphate + D-Erythrose 4-phosphate (R01829, EC 4.1.2.13). Catalysed by fructose-bisphosphate aldolase, class II: F0R74_05430.
  5'-Methylthioadenosine <=> 5-Methylthio-D-ribose. 5'-Methylthioadenosine + H2O <=> Adenine + 5-Methylthio-D-ribose (R01401, EC 3.2.2.9). Catalysed by adenosylhomocysteine/aminodeoxyfutalosine nucleosidase: F0R74_00845.
  5'-Methylthioadenosine <=> S-Methyl-5-thio-D-ribose 1-phosphate. 5'-Methylthioadenosine + Orthophosphate <=> Adenine + S-Methyl-5-thio-D-ribose 1-phosphate (R01402, EC 2.4.2.28). Catalysed by purine-nucleoside/S-methyl-5'-thioadenosine phosphorylase / adenosine deaminase: pgeF.
  5-Oxopentanoate <=> Glutarate. 5-Oxopentanoate + NAD+ + H2O <=> Glutarate + NADH + H+ (R02401, EC 1.2.1.20). Catalysed by succinate-semialdehyde dehydrogenase / glutarate-semialdehyde dehydrogenase: F0R74_09020.
  alpha-D-Glucose 6-phosphate <=> beta-D-Glucose 6-phosphate (R02739, EC 5.3.1.9). Catalysed by glucose-6-phosphate isomerase: F0R74_01800.
  2-Phosphoglycolate <=> Glycolate. 2-Phosphoglycolate + H2O <=> Glycolate + Orthophosphate (R01334, EC 3.1.3.18). Catalysed by phosphoglycolate phosphatase: F0R74_01300.
  Uridine <=> alpha-D-Ribose 1-phosphate. Uridine + Orthophosphate <=> Uracil + alpha-D-Ribose 1-phosphate (R01876, EC 2.4.2.3). Catalysed by uridine phosphorylase: F0R74_01725.
  1-Deoxy-D-xylulose 5-phosphate + Iminoglycine + Thiocarboxy-[sulfur-carrier protein] <=> 2-[(2R,5Z)-2-Carboxy-4-methylthiazol-5(2H)-ylidene]ethyl phosphate. 1-Deoxy-D-xylulose 5-phosphate + Iminoglycine + Thiocarboxy-[sulfur-carrier protein] <=> 2-[(2R,5Z)-2-Carboxy-4-methylthiazol-5(2H)-ylidene]ethyl phosphate + Sulfur-carrier protein + 2 H2O (R10247, EC 2.8.1.10). Catalysed by thiazole synthase: F0R74_04555.
  Demethylmenaquinol <=> Menaquinol. Demethylmenaquinol + S-Adenosyl-L-methionine <=> Menaquinol + S-Adenosyl-L-homocysteine (R09736, EC 2.1.1.163). Catalysed by demethylmenaquinone methyltransferase / 2-methoxy-6-polyprenyl-1,4-benzoquinol methylase: ubiE.
  L-Homoserine <=> O-Succinyl-L-homoserine. Succinyl-CoA + L-Homoserine <=> CoA + O-Succinyl-L-homoserine (R01777, EC 2.3.1.46). Catalysed by homoserine O-succinyltransferase/O-acetyltransferase: F0R74_00965.
  3-Oxoadipyl-CoA <=> Succinyl-CoA. Succinyl-CoA + Acetyl-CoA <=> CoA + 3-Oxoadipyl-CoA (R00829, EC 2.3.1.16). Catalysed by acetyl-CoA acyltransferase: F0R74_06125.
  Coproporphyrin III <=> Fe-coproporphyrin III. Fe-coproporphyrin III + 2 H+ <=> Coproporphyrin III + Fe2+ (R11329, EC 4.99.1.9). Catalysed by protoporphyrin/coproporphyrin ferrochelatase: F0R74_04115.
  Glycine <=> Iminoglycine. Glycine + Oxygen <=> Iminoglycine + Hydrogen peroxide (R07463, EC 1.4.3.19). Catalysed by glycine oxidase: F0R74_04565.
  (Z)-But-2-ene-1,2,3-tricarboxylate <=> (2S,3R)-3-Hydroxybutane-1,2,3-tricarboxylate. (2S,3R)-3-Hydroxybutane-1,2,3-tricarboxylate <=> (Z)-But-2-ene-1,2,3-tricarboxylate + H2O (R04425, EC 4.2.1.99). Catalysed by aconitate hydratase A / 2-methylisocitrate dehydratase: acnA.
  L-Leucine <=> 4-Methyl-2-oxopentanoate. L-Leucine + 2-Oxoglutarate <=> 4-Methyl-2-oxopentanoate + L-Glutamate (R01090, EC 2.6.1.42). Catalysed by branched-chain amino acid aminotransferase: F0R74_08655.
  Oxaloacetate <=> L-Aspartate. L-Aspartate + 2-Oxoglutarate <=> Oxaloacetate + L-Glutamate (R00355, EC 2.6.1.1). Catalysed by aspartate aminotransferase: F0R74_00445, F0R74_04235, F0R74_08095.
  Indoleglycerol phosphate <=> Indole. Indoleglycerol phosphate <=> Indole + D-Glyceraldehyde 3-phosphate (R02340, EC 4.2.1.20). Catalysed by tryptophan synthase alpha chain: trpA; tryptophan synthase beta chain: trpB.
  Acetate <=> Acetyl-CoA. ATP + Acetate + CoA <=> AMP + Diphosphate + Acetyl-CoA (R00235, EC 6.2.1.1). Catalysed by acetyl-CoA synthetase: acs (F0R74_02525).
  2-Oxo-3-hydroxy-4-phosphobutanoate <=> O-Phospho-4-hydroxy-L-threonine. O-Phospho-4-hydroxy-L-threonine + 2-Oxoglutarate <=> 2-Oxo-3-hydroxy-4-phosphobutanoate + L-Glutamate (R05085, EC 2.6.1.52). Catalysed by phosphoserine aminotransferase: serC.
  L-Lysine <=> Cadaverine. L-Lysine <=> Cadaverine + CO2 (R00462, EC 4.1.1.18). Catalysed by lysine decarboxylase: F0R74_00925.
  Adenosine <=> Inosine. Adenosine + H2O <=> Inosine + Ammonia (R01560, EC 3.5.4.4). Catalysed by purine-nucleoside/S-methyl-5'-thioadenosine phosphorylase / adenosine deaminase: pgeF.
  Inosine <=> Hypoxanthine. Inosine + Orthophosphate <=> Hypoxanthine + alpha-D-Ribose 1-phosphate (R01863, EC 2.4.2.1). Catalysed by purine-nucleoside phosphorylase: deoD; purine-nucleoside/S-methyl-5'-thioadenosine phosphorylase / adenosine deaminase: pgeF.
  UDP-N-acetyl-alpha-D-glucosamine <=> UDP-2-acetamido-4-dehydro-2,6-dideoxyglucose. UDP-N-acetyl-alpha-D-glucosamine <=> UDP-2-acetamido-4-dehydro-2,6-dideoxyglucose + H2O (R10266, EC 4.2.1.135). Catalysed by UDP-N-acetylglucosamine 4,6-dehydratase: F0R74_06090.
  (Gal)1 (GlcNAc)2 (S)1 <=> (Gal)1 (GlcNAc)1 (S)1. G13074 + H2O <=> G01391 + N-Acetyl-D-glucosamine (R07809, EC 3.2.1.52). Catalysed by hexosaminidase: F0R74_04325.
  (Gal)1 (GlcNAc)2 (S)2 <=> (Gal)1 (GlcNAc)1 (S)1. G13073 + H2O <=> G01391 + N-Acetyl-D-glucosamine 6-sulfate (R07810, EC 3.2.1.52). Catalysed by hexosaminidase: F0R74_04325.
  S-Adenosyl-L-homocysteine <=> S-Ribosyl-L-homocysteine. S-Adenosyl-L-homocysteine + H2O <=> S-Ribosyl-L-homocysteine + Adenine (R00194, EC 3.2.2.9). Catalysed by adenosylhomocysteine/aminodeoxyfutalosine nucleosidase: F0R74_00845.
  L-Cystathionine <=> L-Cysteine. L-Cystathionine + H2O <=> L-Cysteine + Ammonia + 2-Oxobutanoate (R01001, EC 4.4.1.1). Catalysed by cystathionine gamma-lyase: F0R74_09040.
  Ammonia <=> L-Glutamine. ATP + L-Glutamate + Ammonia <=> ADP + Orthophosphate + L-Glutamine (R00253, EC 6.3.1.2). Catalysed by glutamine synthetase: F0R74_09275.
  (2R)-3-Sulfolactate <=> 3-Sulfopyruvate. (2R)-3-Sulfolactate + NAD+ <=> 3-Sulfopyruvate + NADH + H+ (R07136, EC 1.1.1.37). Catalysed by malate dehydrogenase: mdh.
  L-Arginine <=> L-Ornithine + Urea. L-Arginine + H2O <=> L-Ornithine + Urea (R00551, EC 3.5.3.1). Catalysed by arginase: F0R74_06150.
  L-Aspartate 4-semialdehyde <=> L-2,4-Diaminobutanoate. L-Glutamate + L-Aspartate 4-semialdehyde <=> 2-Oxoglutarate + L-2,4-Diaminobutanoate (R06977, EC 2.6.1.76). Catalysed by diaminobutyrate-2-oxoglutarate transaminase: F0R74_07835.
  Sedoheptulose 7-phosphate <=> D-glycero-beta-D-manno-Heptose 7-phosphate (R05645, EC 5.3.1.28). Catalysed by D-sedoheptulose 7-phosphate isomerase: F0R74_08890.
  3-Oxopropanoate <=> Acetyl-CoA. 3-Oxopropanoate + CoA + NAD+ <=> Acetyl-CoA + CO2 + NADH + H+ (R00705, EC 1.2.1.18, 1.2.1.27). Catalysed by malonate-semialdehyde dehydrogenase (acetylating) / methylmalonate-semialdehyde dehydrogenase: mmsA (F0R74_01745).
  3-Oxopropanoate <=> Acetyl-CoA. 3-Oxopropanoate + CoA + NADP+ <=> Acetyl-CoA + CO2 + NADPH + H+ (R00706, EC 1.2.1.18). Catalysed by malonate-semialdehyde dehydrogenase (acetylating) / methylmalonate-semialdehyde dehydrogenase: mmsA.
  D-Galacturonate <=> D-Tagaturonate (R01983, EC 5.3.1.12). Catalysed by glucuronate isomerase: uxaC.
  Acetoacetate <=> (R)-3-Hydroxybutanoate. (R)-3-Hydroxybutanoate + NAD+ <=> Acetoacetate + NADH + H+ (R01361, EC 1.1.1.30). Catalysed by 3-hydroxybutyrate dehydrogenase: F0R74_03590.
  Acetoacetate <=> Acetone. Acetoacetate <=> Acetone + CO2 (R01366, EC 4.1.1.4). Catalysed by acetoacetate decarboxylase: F0R74_03580.
  1-Dephospho-KDO2-lipid A <=> 1-PEtN-KDO2-lipid A. Phosphatidylethanolamine + 1-Dephospho-KDO2-lipid A <=> Diacylglycerol + 1-PEtN-KDO2-lipid A (R12202, EC 2.7.8.43). Catalysed by lipid A ethanolaminephosphotransferase: F0R74_08820.
  6-Amino-6-deoxyfutalosine <=> Dehypoxanthine futalosine. 6-Amino-6-deoxyfutalosine + H2O <=> Dehypoxanthine futalosine + Adenine (R10668, EC 3.2.2.30). Catalysed by adenosylhomocysteine/aminodeoxyfutalosine nucleosidase: F0R74_00845.
  L-Serine <=> Pyruvate. L-Serine <=> Pyruvate + Ammonia (R00220, EC 4.3.1.17). Catalysed by L-serine dehydratase: F0R74_01945.
  8-Amino-7-(carboxyamino)nonanoate <=> Dethiobiotin. 8-Amino-7-(carboxyamino)nonanoate + ATP <=> Dethiobiotin + ADP + Orthophosphate (R12934, EC 6.3.3.3). Catalysed by dethiobiotin synthetase: bioD.
  1D-myo-Inositol 3-phosphate <=> myo-Inositol. 1D-myo-Inositol 3-phosphate + H2O <=> myo-Inositol + Orthophosphate (R01187, EC 3.1.3.25). Catalysed by myo-inositol-1(or 4)-monophosphatase: F0R74_05515.
  1-Acyl-sn-glycerol 3-phosphate <=> Phosphatidate. Phosphatidate + CoA <=> 1-Acyl-sn-glycerol 3-phosphate + Acyl-CoA (R02241, EC 2.3.1.51). Catalysed by 1-acyl-sn-glycerol-3-phosphate acyltransferase: F0R74_08230, F0R74_08235.
  Sedoheptulose 7-phosphate <=> D-glycero-alpha-D-manno-Heptose 7-phosphate (R09769, EC 5.3.1.28). Catalysed by D-sedoheptulose 7-phosphate isomerase: F0R74_08890.
  1,6-Anhydro-N-acetyl-beta-muramate <=> N-Acetylmuramic acid 6-phosphate. ATP + 1,6-Anhydro-N-acetyl-beta-muramate + H2O <=> ADP + N-Acetylmuramic acid 6-phosphate (R12755, EC 2.7.1.170). Catalysed by anhydro-N-acetylmuramic acid kinase: F0R74_05415.
  Fe-coproporphyrin III <=> Heme. Fe-coproporphyrin III + 2 S-Adenosyl-L-methionine <=> Heme + 2 CO2 + 2 5'-Deoxyadenosine + 2 L-Methionine (R12002, EC 1.3.98.6). Catalysed by AdoMet-dependent heme synthase: F0R74_02770.
  L-Arogenate <=> L-Phenylalanine. L-Arogenate <=> L-Phenylalanine + H2O + CO2 (R00691, EC 4.2.1.51, 4.2.1.91). Catalysed by cyclohexadienyl dehydratase: F0R74_09360; prephenate dehydratase: pheA.
  Betaine <=> N,N-Dimethylglycine. Betaine + L-Homocysteine <=> N,N-Dimethylglycine + L-Methionine (R02821, EC 2.1.1.5). Catalysed by betaine-homocysteine S-methyltransferase: F0R74_09025, F0R74_09035.
  myo-Inositol <=> D-Glucuronate. myo-Inositol + Oxygen <=> D-Glucuronate + H2O (R01184, EC 1.13.99.1). Catalysed by inositol oxygenase: F0R74_03120.
  Hexadecanoic acid <=> Palmitoyl-CoA. ATP + Hexadecanoic acid + CoA <=> AMP + Palmitoyl-CoA + Diphosphate (R01280, EC 6.2.1.3). Catalysed by long-chain-fatty-acid---CoA ligase: F0R74_05145, F0R74_06110.
  Ubiquinone + NADH + H+ => Ubiquinol + NAD+. Ubiquinone + NADH + H+ + 4 H+ <=> Ubiquinol + NAD+ + 4 H+ (R11945, EC 7.1.1.2). Catalysed by NADH-quinone oxidoreductase subunit A: F0R74_07820; NADH-quinone oxidoreductase subunit B: F0R74_07815; NADH-quinone oxidoreductase subunit C: F0R74_07810; NADH-quinone oxidoreductase subunit D: F0R74_07805; NADH-quinone oxidoreductase subunit E: nuoE (F0R74_07800); NADH-quinone oxidoreductase subunit F: nuoF (F0R74_07795); NADH-quinone oxidoreductase subunit G: F0R74_07790; NADH-quinone oxidoreductase subunit H: nuoH (F0R74_07785); NADH-quinone oxidoreductase subunit I: nuoI (F0R74_07780); NADH-quinone oxidoreductase subunit J: F0R74_07775; NADH-quinone oxidoreductase subunit K: nuoK (F0R74_07770); NADH-quinone oxidoreductase subunit L: nuoL (F0R74_07765); NADH-quinone oxidoreductase subunit M: F0R74_07760; NADH-quinone oxidoreductase subunit N: F0R74_07755.
  D-Ribose 5-phosphate <=> 5-Phospho-alpha-D-ribose 1-diphosphate. ATP + D-Ribose 5-phosphate <=> AMP + 5-Phospho-alpha-D-ribose 1-diphosphate (R01049, EC 2.7.6.1). Catalysed by ribose-phosphate pyrophosphokinase: F0R74_02365.
  D-Ribose 5-phosphate + D-Glyceraldehyde 3-phosphate + L-Glutamine <=> Pyridoxal phosphate. D-Ribose 5-phosphate + D-Glyceraldehyde 3-phosphate + L-Glutamine <=> Pyridoxal phosphate + L-Glutamate + 3 H2O + Orthophosphate (R10089, EC 4.3.3.6). Catalysed by pyridoxal 5'-phosphate synthase pdxS subunit: pdxS (F0R74_01385); pyridoxal 5'-phosphate synthase pdxT subunit: pdxT (F0R74_01390).
